One subsystem of AGORA2 Streptococcus pneumoniae SPN033038, a genome-scale metabolic model of Streptococcus pneumoniae SPN033038, version 2.01: 6 reactions and 5 genes.

1. glutamate racemase, EC 5.1.1.3
   D-Glutamate ⇌ L-glutamate  (cytosol)
   Genes: 869312.3.902.peg
   MetaNetX MNXR31606

2. L-Alanine Transaminase, EC 2.6.1.2
   2-Oxoglutarate + L-alanine ⇌ L-glutamate + Pyruvate  (cytosol)
   Genes: 869312.3.1024.peg
   Rhea 19456; KEGG R00258; MetaNetX MNXR95698

3. Glutamine Synthetase, EC 6.3.1.2
   ATP + L-glutamate + Ammonium → ADP + L-glutamine + H+ + phosphate  (cytosol)
   Genes: 869312.3.1845_18.peg
   Rhea 16172; KEGG R00253; MetaNetX MNXR100024

4. L-Glutamate:NADP+ oxidoreductase (transaminating), EC 1.4.1.13
   2 L-glutamate + NADP+ ⇌ 2-Oxoglutarate + L-glutamine + H+ + NADPH  (cytosol)
   Genes: unknown gene and SPN033038_RS02395
   MetaNetX MNXR31609

5. glutamate dehydrogenase (NADP), EC 1.4.1.4
   L-glutamate + H2O + NADP+ ⇌ 2-Oxoglutarate + H+ + NADPH + Ammonium  (cytosol)
   Genes: 869312.3.290_8.peg
   MetaNetX MNXR82980

6. 1-pyrroline-5-carboxylate dehydrogenase, EC 1.5.1.12
   1-Pyrroline-5-carboxylate + 2 H2O + NAD+ → L-glutamate + H+ + NADH  (cytosol)
   MetaNetX MNXR69619

Subsystem: Glutamate metabolism